Citrate cycle (TCA cycle) in Dorea sp. CAG:317 (metagenomic species pangenome msp_0232)
Subsystem of Gut microbiome atlas model msp_0232, a genome-scale metabolic model of Dorea sp. CAG:317 (metagenomic species pangenome msp_0232). It holds 8 reactions.
The model file names no subsystems; reactions are grouped by the subsystem or pathway that their identifiers have in BiGG, VMH, KEGG or MetaCyc, so a group may be only a fragment of its pathway.

reaction | equation | compartment | EC | gene rule | PMID
rxn00199: Oxalosuccinate:NADP+ oxidoreductase (decarboxylating) | H+ + Oxalosuccinate -> CO2 + 2-Oxoglutarate | cytosol | 1.1.1.42 | - | -
rxn00250: Pyruvate:carbon-dioxide ligase (ADP-forming) | ATP + Pyruvate + H2CO3 <-> ADP + Phosphate + Oxaloacetate + H+ | cytosol | 6.4.1.1 | - | -
rxn00256: Citrate oxaloacetate-lyase ((pro-3S)-CH2COO- -> acetyl-CoA) | H2O + Acetyl-CoA + Oxaloacetate -> CoA + H+ + Citrate | cytosol | 2.3.3.1, 2.3.3.3, 4.1.3.7 | - | -
rxn00974: citrate hydro-lyase | Citrate <-> H2O + cis-Aconitate | cytosol | 4.2.1.3, 4.2.1.4 | - | -
rxn01388: isocitrate hydro-lyase | Isocitrate <-> H2O + cis-Aconitate | cytosol | 4.2.1.3 | - | -
rxn00799: (S)-Malate hydro-lyase | L-Malate <-> H2O + Fumarate | cytosol | 4.2.1.2 | - | -
rxn06109: Succinate:ubiquinone oxidoreductase | Succinate + Q <-> Fumarate + QH2 | cytosol | 1.3.5.1 | - | -
rxn01387: Isocitrate:NADP+ oxidoreductase (decarboxylating) | NADPH + H+ + Oxalosuccinate -> NADP + Isocitrate | cytosol | 1.1.1.42 | - | -